Pathway: Biosynthesis of secondary metabolites - Paenibacillus polysaccharolyticus WG01
KEGG pathway ppos01110
Organism: Paenibacillus polysaccharolyticus WG01
The steps and any description are KEGG's general ones. This genome's genes are matched to them by orthology.
Only part of this genome's gene assignments is listed here.
Class: Pathway map

## Reactions
* Pyruvate <=> (S)-2-Acetolactate. (S)-2-Acetolactate + CO2 <=> 2 Pyruvate (R00226, EC 2.2.1.6). Catalysed by acetolactate synthase I/III small subunit: ilvN (ACBP56_16610).
* 2-Oxobutanoate <=> (S)-2-Aceto-2-hydroxybutanoate. Pyruvate + 2-Oxobutanoate <=> (S)-2-Aceto-2-hydroxybutanoate + CO2 (R08648, EC 2.2.1.6). Catalysed by acetolactate synthase I/III small subunit: ilvN.
* 3-(Imidazol-4-yl)-2-oxopropyl phosphate <=> L-Histidinol phosphate. L-Histidinol phosphate + 2-Oxoglutarate <=> 3-(Imidazol-4-yl)-2-oxopropyl phosphate + L-Glutamate (R03243, EC 2.6.1.9). Catalysed by histidinol-phosphate aminotransferase: hisC (ACBP56_34880).
* GTP <=> 2,5-Diamino-6-(5-phospho-D-ribosylamino)pyrimidin-4(3H)-one. GTP + 4 H2O <=> Formate + 2,5-Diamino-6-(5-phospho-D-ribosylamino)pyrimidin-4(3H)-one + 2 Orthophosphate (R00425, EC 3.5.4.25). Catalysed by 3,4-dihydroxy 2-butanone 4-phosphate synthase / GTP cyclohydrolase II: ribBA (ACBP56_35910).
* D-Ribulose 5-phosphate <=> L-3,4-Dihydroxybutan-2-one 4-phosphate. D-Ribulose 5-phosphate <=> L-3,4-Dihydroxybutan-2-one 4-phosphate + Formate (R07281, EC 4.1.99.12). Catalysed by 3,4-dihydroxy 2-butanone 4-phosphate synthase / GTP cyclohydrolase II: ribBA.
* L-Methionine <=> S-Adenosyl-L-methionine. Orthophosphate + Diphosphate + S-Adenosyl-L-methionine <=> ATP + L-Methionine + H2O (R00177, EC 2.5.1.6). Catalysed by S-adenosylmethionine synthetase: metK (ACBP56_50880).
* 2-Dehydro-3-deoxy-D-arabino-heptonate 7-phosphate <=> 3-Dehydroquinate. 2-Dehydro-3-deoxy-D-arabino-heptonate 7-phosphate <=> 3-Dehydroquinate + Orthophosphate (R03083, EC 4.2.3.4). Catalysed by 3-dehydroquinate synthase: aroB (ACBP56_34960).
* Phenylpyruvate <=> L-Phenylalanine. L-Phenylalanine + 2-Oxoglutarate <=> Phenylpyruvate + L-Glutamate (R00694, EC 2.6.1.9). Catalysed by histidinol-phosphate aminotransferase: hisC.
* Acetyl-CoA <=> Malonyl-CoA. ATP + Acetyl-CoA + HCO3- <=> ADP + Orthophosphate + Malonyl-CoA (R00742, EC 6.4.1.2). Catalysed by acetyl-CoA carboxylase, biotin carboxylase subunit: accC (ACBP56_36470).
* Acetate <=> Acetyl-CoA. ATP + Acetate + CoA <=> AMP + Diphosphate + Acetyl-CoA (R00235, EC 6.2.1.1). Catalysed by acetyl-CoA synthetase: acsA (ACBP56_38090).
* Pyruvate <=> Phosphoenolpyruvate. ATP + Pyruvate <=> ADP + Phosphoenolpyruvate (R00200, EC 2.7.1.40). Catalysed by pyruvate kinase: pyk_1 (ACBP56_02830), pyk_2 (ACBP56_18240).
* Pyruvate <=> Acetyl-CoA. Pyruvate + CoA + NAD+ <=> Acetyl-CoA + CO2 + NADH + H+ (R00209, EC 1.2.1.104). Catalysed by pyruvate dehydrogenase E1 component subunit beta: pdhB (ACBP56_32230).
* L-Tyrosine <=> 3-(4-Hydroxyphenyl)pyruvate. L-Tyrosine + 2-Oxoglutarate <=> 3-(4-Hydroxyphenyl)pyruvate + L-Glutamate (R00734, EC 2.6.1.9). Catalysed by histidinol-phosphate aminotransferase: hisC.
* D-Glyceraldehyde 3-phosphate <=> Glycerone phosphate (R01015, EC 5.3.1.1). Catalysed by triosephosphate isomerase (TIM): tpiA (ACBP56_01640).
* (S)-Malate <=> Fumarate. (S)-Malate <=> Fumarate + H2O (R01082, EC 4.2.1.2). Catalysed by fumarate hydratase, class II: fumC (ACBP56_31360).
* 6-Phospho-D-gluconate <=> D-Ribulose 5-phosphate. 6-Phospho-D-gluconate + NADP+ <=> D-Ribulose 5-phosphate + CO2 + NADPH + H+ (R01528, EC 1.1.1.44). Catalysed by 6-phosphogluconate dehydrogenase: gndA_1 (ACBP56_33420), gndA_2 (ACBP56_38230), gnd (ACBP56_46490).
* 6-Phospho-D-gluconate <=> D-Ribulose 5-phosphate. 6-Phospho-D-gluconate + NAD+ <=> D-Ribulose 5-phosphate + CO2 + NADH + H+ (R10221, EC 1.1.1.343). Catalysed by 6-phosphogluconate dehydrogenase: gndA_1, gndA_2, gnd.
* Succinate <=> Succinyl-CoA. ATP + Succinate + CoA <=> ADP + Orthophosphate + Succinyl-CoA (R00405, EC 6.2.1.5). Catalysed by succinyl-CoA synthetase alpha subunit: sucD (ACBP56_21750); succinyl-CoA synthetase beta subunit: sucC (ACBP56_21740).
* Xanthosine 5'-phosphate <=> Xanthine. Xanthosine 5'-phosphate + Diphosphate <=> Xanthine + 5-Phospho-alpha-D-ribose 1-diphosphate (R02142, EC 2.4.2.8). Catalysed by hypoxanthine phosphoribosyltransferase: hpt (ACBP56_00550).
* 5'-Phosphoribosyl-N-formylglycinamide <=> 2-(Formamido)-N1-(5'-phosphoribosyl)acetamidine. ATP + 5'-Phosphoribosyl-N-formylglycinamide + L-Glutamine + H2O <=> ADP + Orthophosphate + 2-(Formamido)-N1-(5'-phosphoribosyl)acetamidine + L-Glutamate (R04463, EC 6.3.5.3). Catalysed by phosphoribosylformylglycinamidine synthase subunit PurL: purL (ACBP56_06900).
* 2-(Formamido)-N1-(5'-phosphoribosyl)acetamidine <=> Aminoimidazole ribotide. ATP + 2-(Formamido)-N1-(5'-phosphoribosyl)acetamidine <=> ADP + Orthophosphate + Aminoimidazole ribotide (R04208, EC 6.3.3.1). Catalysed by phosphoribosylformylglycinamidine cyclo-ligase: purM (ACBP56_06930).
* Links Sinigrin and Sinigrin-6-phosphate. Sinigrin + Protein N(pi)-phospho-L-histidine <=> Sinigrin-6-phosphate + Protein histidine (R13791, EC 2.7.1.-). Catalysed by beta-glucoside PTS system EIICBA component: ACBP56_10310.
* (S)-3-Methyl-2-oxopentanoic acid + Enzyme N6-(lipoyl)lysine <=> [Dihydrolipoyllysine-residue (2-methylpropanoyl)transferase] S-(2-methylbutanoyl)dihydrolipoyllysine + CO2 (R04225, EC 1.2.4.4). Catalysed by 2-oxoisovalerate dehydrogenase E1 component subunit alpha: bfmBAA (ACBP56_36190).
